Fatty acid elongation in Oleispira antarctica RB-8
Subsystem of KBase model GCF_000967895.1, a genome-scale metabolic model of Oleispira antarctica RB-8. It holds 18 reactions and 13 genes.
The model file names no subsystems; reactions are grouped by the subsystem or pathway that their identifiers have in BiGG, VMH, KEGG or MetaCyc, so a group may be only a fragment of its pathway.

1. (S)-3-Hydroxyhexadecanoyl-CoA:NAD+ oxidoreductase (rxn03239_c0), EC 1.1.1.211, 1.1.1.35
   NAD + (S)-3-Hydroxyhexadecanoyl-CoA <=> NADH + H+ + 3-Oxopalmitoyl-CoA  (cytosol)
   Genes: OLEAN_RS07250 and OLEAN_RS16510 and OLEAN_RS16520
   KEGG R04737

2. myristoyl-CoA:acetylCoA C-myristoyltransferase (rxn02804_c0), EC 2.3.1.155, 2.3.1.16
   Acetyl-CoA + Myristoyl-CoA <=> CoA + 3-Oxopalmitoyl-CoA  (cytosol)
   Genes: OLEAN_RS13805 and OLEAN_RS07255 and OLEAN_RS16515 and OLEAN_RS17915 and OLEAN_RS18075
   KEGG R03991

3. Hexanoyl-CoA:acetyl-CoA C-acyltransferase (rxn03248_c0), EC 2.3.1.16
   Acetyl-CoA + Hexanoyl-CoA <=> CoA + 3-Oxooctanoyl-CoA  (cytosol)
   Genes: OLEAN_RS13805 and OLEAN_RS07255 and OLEAN_RS16515 and OLEAN_RS17915 and OLEAN_RS18075
   KEGG R04747

4. (S)-Hydroxyoctanoyl-CoA:NAD+ oxidoreductase (rxn03246_c0), EC 1.1.1.211, 1.1.1.35
   NAD + (S)-Hydroxyoctanoyl-CoA <=> NADH + H+ + 3-Oxooctanoyl-CoA  (cytosol)
   Genes: OLEAN_RS07250 and OLEAN_RS16510 and OLEAN_RS16520
   KEGG R04745

5. (S)-Hydroxydecanoyl-CoA hydro-lyase (rxn03245_c0), EC 4.2.1.17, 4.2.1.74
   (S)-Hydroxydecanoyl-CoA <=> H2O + (2E)-Decenoyl-CoA  (cytosol)
   Genes: OLEAN_RS07250 and OLEAN_RS02950 and OLEAN_RS03685 and OLEAN_RS10755 and OLEAN_RS08010 and OLEAN_RS13050
   KEGG R04744

6. (S)-3-Hydroxydodecanoyl-CoA hydro-lyase (rxn02911_c0), EC 4.2.1.17, 4.2.1.74
   (S)-3-Hydroxydodecanoyl-CoA <=> H2O + (2E)-Dodecenoyl-CoA  (cytosol)
   Genes: OLEAN_RS07250 and OLEAN_RS02950 and OLEAN_RS03685 and OLEAN_RS10755 and OLEAN_RS08010 and OLEAN_RS13050
   KEGG R04170

7. (S)-3-Hydroxytetradecanoyl-CoA:NAD+ oxidoreductase (rxn06777_c0), EC 1.1.1.211, 1.1.1.35
   NAD + (S)-3-Hydroxytetradecanoyl-CoA <=> NADH + H+ + 3-Oxotetradecanoyl-CoA  (cytosol)
   Genes: OLEAN_RS07250 and OLEAN_RS16510 and OLEAN_RS16520
   KEGG R04739

8. Lauroyl-CoA:acetyl-CoA C-acyltransferase (rxn06510_c0), EC 2.3.1.16
   Acetyl-CoA + Lauroyl-CoA <=> CoA + 3-Oxotetradecanoyl-CoA  (cytosol)
   Genes: OLEAN_RS13805 and OLEAN_RS07255 and OLEAN_RS16515 and OLEAN_RS17915 and OLEAN_RS18075
   KEGG R03858

9. (S)-3-Hydroxyhexadecanoyl-CoA hydro-lyase (rxn03240_c0), EC 4.2.1.17, 4.2.1.74
   (S)-3-Hydroxyhexadecanoyl-CoA <=> H2O + (2E)-Hexadecenoyl-CoA  (cytosol)
   Genes: OLEAN_RS07250 and OLEAN_RS02950 and OLEAN_RS03685 and OLEAN_RS10755 and OLEAN_RS08010 and OLEAN_RS13050
   KEGG R04738

10. (S)-Hydroxydecanoyl-CoA:NAD+ oxidoreductase (rxn03244_c0), EC 1.1.1.211, 1.1.1.35
   NAD + (S)-Hydroxydecanoyl-CoA <=> NADH + H+ + 3-Oxodecanoyl-CoA  (cytosol)
   Genes: OLEAN_RS07250 and OLEAN_RS16510 and OLEAN_RS16520
   KEGG R04743

11. Octanoyl-CoA:acetyl-CoA C-acyltransferase (rxn02680_c0), EC 2.3.1.16
   Acetyl-CoA + Octanoyl-CoA <=> CoA + 3-Oxodecanoyl-CoA  (cytosol)
   Genes: OLEAN_RS13805 and OLEAN_RS07255 and OLEAN_RS16515 and OLEAN_RS17915 and OLEAN_RS18075
   KEGG R03778

12. (S)-Hydroxyoctanoyl-CoA hydro-lyase (rxn03247_c0), EC 4.2.1.17, 4.2.1.74
   (S)-Hydroxyoctanoyl-CoA <=> H2O + (2E)-Octenoyl-CoA  (cytosol)
   Genes: OLEAN_RS07250 and OLEAN_RS02950 and OLEAN_RS03685 and OLEAN_RS10755 and OLEAN_RS08010 and OLEAN_RS13050
   KEGG R04746

13. Decanoyl-CoA:acetyl-CoA C-acyltransferase (rxn03243_c0), EC 2.3.1.16
   Acetyl-CoA + Decanoyl-CoA <=> CoA + 3-Oxododecanoyl-CoA  (cytosol)
   Genes: OLEAN_RS13805 and OLEAN_RS07255 and OLEAN_RS16515 and OLEAN_RS17915 and OLEAN_RS18075
   KEGG R04742

14. (S)-3-Hydroxydodecanoyl-CoA:NAD+ oxidoreductase (rxn03242_c0), EC 1.1.1.211, 1.1.1.35
   NAD + (S)-3-Hydroxydodecanoyl-CoA <=> NADH + H+ + 3-Oxododecanoyl-CoA  (cytosol)
   Genes: OLEAN_RS07250 and OLEAN_RS16510 and OLEAN_RS16520
   KEGG R04741

15. (S)-Hydroxyhexanoyl-CoA:NAD+ oxidoreductase (rxn03249_c0), EC 1.1.1.211, 1.1.1.35
   NAD + (S)-Hydroxyhexanoyl-CoA <=> NADH + H+ + 3-Oxohexanoyl-CoA  (cytosol)
   Genes: OLEAN_RS07250 and OLEAN_RS16510 and OLEAN_RS16520
   KEGG R04748

16. butanoyl-CoA:acetyl-CoA C-butanoyltransferase (rxn00874_c0), EC 2.3.1.16, 2.3.1.9
   Acetyl-CoA + Butyryl-CoA <=> CoA + 3-Oxohexanoyl-CoA  (cytosol)
   Genes: (OLEAN_RS13805 and OLEAN_RS07255 and OLEAN_RS16515 and OLEAN_RS17915 and OLEAN_RS18075) or (OLEAN_RS13805 and OLEAN_RS07255 and OLEAN_RS16515 and OLEAN_RS17915 and OLEAN_RS18075)
   KEGG R01177

17. (S)-3-Hydroxytetradecanoyl-CoA hydro-lyase (rxn03241_c0), EC 4.2.1.17, 4.2.1.74
   (S)-3-Hydroxytetradecanoyl-CoA <=> H2O + (2E)-Tetradecenoyl-CoA  (cytosol)
   Genes: OLEAN_RS07250 and OLEAN_RS02950 and OLEAN_RS03685 and OLEAN_RS10755 and OLEAN_RS08010 and OLEAN_RS13050
   KEGG R04740

18. (S)-Hydroxyhexanoyl-CoA hydro-lyase (rxn03250_c0), EC 4.2.1.-, 4.2.1.17, 4.2.1.74
   (S)-Hydroxyhexanoyl-CoA => H2O + (2E)-Hexenoyl-CoA  (cytosol)
   KEGG R04749

Genes: OLEAN_RS07250, OLEAN_RS16510, OLEAN_RS16520, OLEAN_RS13805, OLEAN_RS07255, OLEAN_RS16515, OLEAN_RS17915, OLEAN_RS18075, OLEAN_RS02950, OLEAN_RS03685, OLEAN_RS10755, OLEAN_RS08010, OLEAN_RS13050